# Biosynthesis of cofactors - Amygdalobacter indicium
KEGG pathway aim01240
Organism: Amygdalobacter indicium (Prokaryotes > Bacteria > Clostridia > Amygdalobacter)
Derived from the reference map by orthology, which does not show that the pathway is active here.
Only part of this genome's gene assignments is listed here.
Class: Pathway map

## Coenzyme A biosynthesis, pantothenate => CoA (module M00120, complete in this genome)
(1) Pantothenate => D-4'-Phosphopantothenate. ATP + Pantothenate <=> ADP + D-4'-Phosphopantothenate (R03018, EC 2.7.1.33). Catalysed by type III pantothenate kinase: PYS61_06075.
(2) D-4'-Phosphopantothenate => (R)-4'-Phosphopantothenoyl-L-cysteine. CTP + D-4'-Phosphopantothenate + L-Cysteine <=> CMP + Diphosphate + (R)-4'-Phosphopantothenoyl-L-cysteine (R04231, EC 6.3.2.5). Catalysed by phosphopantothenoylcysteine decarboxylase / phosphopantothenate---cysteine ligase: coaBC (PYS61_06080).
(3) (R)-4'-Phosphopantothenoyl-L-cysteine => Pantetheine 4'-phosphate. (R)-4'-Phosphopantothenoyl-L-cysteine <=> Pantetheine 4'-phosphate + CO2 (R03269, EC 4.1.1.36). Catalysed by phosphopantothenoylcysteine decarboxylase / phosphopantothenate---cysteine ligase: coaBC.
(4) Pantetheine 4'-phosphate => Dephospho-CoA. ATP + Pantetheine 4'-phosphate <=> Diphosphate + Dephospho-CoA (R03035, EC 2.7.7.3). Catalysed by pantetheine-phosphate adenylyltransferase: coaD (PYS61_01595).
(5) Dephospho-CoA => CoA. ATP + Dephospho-CoA <=> ADP + CoA (R00130, EC 2.7.1.24). Catalysed by dephospho-CoA kinase: coaE (PYS61_04055).

## C1-unit interconversion, prokaryotes (module M00140, complete in this genome)
(1) Tetrahydrofolate => 5,10-Methylenetetrahydrofolate. 5,10-Methylenetetrahydrofolate + Glycine + H2O <=> Tetrahydrofolate + L-Serine (R00945, EC 2.1.2.1). Catalysed by glycine hydroxymethyltransferase: PYS61_02840.
(2) 5,10-Methylenetetrahydrofolate <=> 5,10-Methenyltetrahydrofolate. 5,10-Methylenetetrahydrofolate + NADP+ <=> 5,10-Methenyltetrahydrofolate + NADPH (R01220, EC 1.5.1.5). Catalysed by methylenetetrahydrofolate dehydrogenase (NADP+) / methenyltetrahydrofolate cyclohydrolase: PYS61_04710.
(3) 5,10-Methenyltetrahydrofolate <=> 10-Formyltetrahydrofolate. 5,10-Methenyltetrahydrofolate + H2O <=> 10-Formyltetrahydrofolate + H+ (R01655, EC 3.5.4.9). Catalysed by methylenetetrahydrofolate dehydrogenase (NADP+) / methenyltetrahydrofolate cyclohydrolase: PYS61_04710.
(4) 10-Formyltetrahydrofolate => Tetrahydrofolate. Tetrahydrofolate + Formate + ATP <=> ADP + Orthophosphate + 10-Formyltetrahydrofolate (R00943, EC 6.3.4.3). Catalysed by formate--tetrahydrofolate ligase: PYS61_04310.

## De novo pyrimidine biosynthesis, glutamine (+ PRPP) => UMP (module M00051, partly present)
(1) L-Glutamine => Carbamoyl phosphate. Reaction R00575.
(2) Carbamoyl phosphate => N-Carbamoyl-L-aspartate. Carbamoyl phosphate + L-Aspartate <=> Orthophosphate + N-Carbamoyl-L-aspartate (R01397, EC 2.1.3.2). Catalysed by aspartate carbamoyltransferase catalytic subunit: pyrB (PYS61_01130).
(3) N-Carbamoyl-L-aspartate => (S)-Dihydroorotate. (S)-Dihydroorotate + H2O <=> N-Carbamoyl-L-aspartate (R01993, EC 3.5.2.3). Catalysed by dihydroorotase: PYS61_01120.
(4) (S)-Dihydroorotate => Orotate. (S)-Dihydroorotate + NAD+ <=> Orotate + H+ + NADH (R01869, EC 1.3.1.14). Catalysed by dihydroorotate dehydrogenase (NAD+) catalytic subunit: PYS61_01105.
(5) Orotate + 5-Phospho-alpha-D-ribose 1-diphosphate => Orotidine 5'-phosphate. Orotidine 5'-phosphate + Diphosphate <=> Orotate + 5-Phospho-alpha-D-ribose 1-diphosphate (R01870, EC 2.4.2.10). Catalysed by orotate phosphoribosyltransferase: pyrE (PYS61_01095).
(6) Orotidine 5'-phosphate => UMP. Orotidine 5'-phosphate <=> UMP + CO2 (R00965, EC 4.1.1.23). Catalysed by orotidine-5'-phosphate decarboxylase: pyrF (PYS61_01115).

## Adenine ribonucleotide biosynthesis, IMP => ADP,ATP (module M00049, partly present)
(1) IMP => N6-(1,2-Dicarboxyethyl)-AMP. GTP + IMP + L-Aspartate <=> GDP + Orthophosphate + N6-(1,2-Dicarboxyethyl)-AMP (R01135, EC 6.3.4.4). Catalysed by adenylosuccinate synthase: PYS61_00030.
(2) N6-(1,2-Dicarboxyethyl)-AMP => AMP. N6-(1,2-Dicarboxyethyl)-AMP <=> Fumarate + AMP (R01083, EC 4.3.2.2). Catalysed by adenylosuccinate lyase: purB (PYS61_00025).
(3) AMP => ADP. ATP + AMP <=> 2 ADP (R00127, EC 2.7.4.3). Catalysed by adenylate kinase: PYS61_01260.
(4) ADP => ATP. Reaction R00331.

## Pyrimidine ribonucleotide biosynthesis, UMP => UDP/UTP,CDP/CTP (module M00052, partly present)
(1) UMP <=> UDP. ATP + UMP <=> ADP + UDP (R00158, EC 2.7.4.22). Catalysed by uridylate kinase: pyrH (PYS61_05070).
(2) UDP <=> UTP. Reaction R00156.
(3) UTP => CTP. ATP + UTP + Ammonia <=> ADP + Orthophosphate + CTP (R00571, EC 6.3.4.2). Catalysed by CTP synthase: PYS61_00400. Alternatively: ATP + UTP + L-Glutamine + H2O <=> ADP + Orthophosphate + CTP + L-Glutamate (R00573, EC 6.3.4.2). Catalysed by CTP synthase: PYS61_00400.
(4) CTP <=> CDP. Reaction R00570.

## Further reactions
  L-Glutamate => L-Glutamyl-tRNA(Glu). tRNA(Glu) + L-Glutamate + ATP <=> L-Glutamyl-tRNA(Glu) + Diphosphate + AMP (R05578, EC 6.1.1.17). Catalysed by glutamyl-tRNA synthetase: gltX (PYS61_02325).
  3-Ketoglutaryl-[acp] methyl ester => 3-Hydroxyglutaryl-[acp] methyl ester. 3-Ketoglutaryl-[acp] methyl ester + NADPH + H+ <=> 3-Hydroxyglutaryl-[acp] methyl ester + NADP+ (R10116, EC 1.1.1.100). Catalysed by 3-oxoacyl-[acyl-carrier protein] reductase: PYS61_05200.
  3-Ketopimeloyl-[acp] methyl ester => 3-Hydroxypimeloyl-[acp] methyl ester. 3-Ketopimeloyl-[acp] methyl ester + NADPH + H+ <=> 3-Hydroxypimeloyl-[acp] methyl ester + NADP+ (R10120, EC 1.1.1.100). Catalysed by 3-oxoacyl-[acyl-carrier protein] reductase: PYS61_05200.
  Adenylyl-[sulfur-carrier protein] => Thiocarboxy-[sulfur-carrier protein]. [Enzyme]-S-sulfanylcysteine + Adenylyl-[sulfur-carrier protein] + Reduced acceptor <=> AMP + Thiocarboxy-[sulfur-carrier protein] + [Enzyme]-cysteine + Acceptor (R07461, EC 2.8.1.4). Catalysed by tRNA uracil 4-sulfurtransferase: thiI (PYS61_05150).
  Nicotinate D-ribonucleotide => Deamino-NAD+. ATP + Nicotinate D-ribonucleotide <=> Diphosphate + Deamino-NAD+ (R03005, EC 2.7.7.18). Catalysed by nicotinate-nucleotide adenylyltransferase: PYS61_04230.
  Deamino-NAD+ => NAD+. ATP + Deamino-NAD+ + L-Glutamine + H2O <=> AMP + Diphosphate + NAD+ + L-Glutamate (R00257, EC 6.3.5.1). Catalysed by NAD+ synthase (glutamine-hydrolysing): nadE (PYS61_00425).
  Dihydrofolate <=> Tetrahydrofolate. Tetrahydrofolate + NAD+ <=> Dihydrofolate + NADH + H+ (R00936, EC 1.5.1.3). Catalysed by dihydrofolate reductase: PYS61_00225.
  Dihydrofolate <=> Tetrahydrofolate. Tetrahydrofolate + NADP+ <=> Dihydrofolate + NADPH + H+ (R00939, EC 1.5.1.3). Catalysed by dihydrofolate reductase: PYS61_00225.
  2-Dehydropantoate => (R)-Pantoate. (R)-Pantoate + NADP+ <=> 2-Dehydropantoate + NADPH + H+ (R02472, EC 1.1.1.169). Catalysed by 2-dehydropantoate 2-reductase: PYS61_02020.
  Thiamine => Thiamin diphosphate. ATP + Thiamine <=> AMP + Thiamin diphosphate (R00619, EC 2.7.6.2). Catalysed by thiamine pyrophosphokinase: PYS61_02885.
  NAD+ => NADP+. ATP + NAD+ <=> ADP + NADP+ (R00104, EC 2.7.1.23). Catalysed by NAD+ kinase: PYS61_06525.
  Dihydrofolate <=> Folate. Dihydrofolate + NAD+ <=> Folate + NADH + H+ (R02235, EC 1.5.1.3). Catalysed by dihydrofolate reductase: PYS61_00225.
  Folate => Tetrahydrofolate. Tetrahydrofolate + 2 NAD+ <=> Folate + 2 NADH + 2 H+ (R00937, EC 1.5.1.3). Catalysed by dihydrofolate reductase: PYS61_00225.
  Folate => Tetrahydrofolate. Tetrahydrofolate + 2 NADP+ <=> Folate + 2 NADPH + 2 H+ (R00940, EC 1.5.1.3). Catalysed by dihydrofolate reductase: PYS61_00225.
  Dihydrofolate <=> Folate. Dihydrofolate + NADP+ <=> Folate + NADPH + H+ (R02236, EC 1.5.1.3). Catalysed by dihydrofolate reductase: PYS61_00225.
  Pyridoxal <=> Pyridoxal phosphate. ATP + Pyridoxal <=> ADP + Pyridoxal phosphate (R00174, EC 2.7.1.35). Catalysed by pyridoxine kinase: PYS61_03080.
  L-Methionine => S-Adenosyl-L-methionine. Orthophosphate + Diphosphate + S-Adenosyl-L-methionine <=> ATP + L-Methionine + H2O (R00177, EC 2.5.1.6). Catalysed by S-adenosylmethionine synthetase: metK (PYS61_04940).
  Nicotinate => Nicotinate D-ribonucleotide. Nicotinate D-ribonucleotide + Diphosphate + ADP + Orthophosphate <=> Nicotinate + 5-Phospho-alpha-D-ribose 1-diphosphate + ATP + H2O + H+ (R01724, EC 6.3.4.21). Catalysed by nicotinate phosphoribosyltransferase: PYS61_05615.
  Pyridoxine <=> Pyridoxine phosphate. ATP + Pyridoxine <=> ADP + Pyridoxine phosphate (R01909, EC 2.7.1.35). Catalysed by pyridoxine kinase: PYS61_03080.
  L-Cysteine => [Enzyme]-S-sulfanylcysteine. [Enzyme]-cysteine + L-Cysteine <=> [Enzyme]-S-sulfanylcysteine + L-Alanine (R07460, EC 2.8.1.7). Catalysed by cysteine desulfurase: PYS61_04270, PYS61_05145.
  7,8-Dihydrobiopterin => Tetrahydrobiopterin. Tetrahydrobiopterin + NADP+ <=> 7,8-Dihydrobiopterin + NADPH + H+ (R11765, EC 1.5.1.3). Catalysed by dihydrofolate reductase: PYS61_00225.

## Modules complete in this genome
  C1-unit interconversion, prokaryotes (M00140)
  Coenzyme A biosynthesis, pantothenate => CoA (M00120)
